Butanoate metabolism in Enterococcus faecalis T12
Subsystem of AGORA2 Enterococcus faecalis T12, a genome-scale metabolic model of Enterococcus faecalis T12, version 2.01. It holds 3 reactions and 2 genes.

1. acetolactate decarboxylase (ACLDC), EC 4.1.1.5
   (S)-2-Acetolactate + H+ => (R)-Acetoin + CO2  (cytosol)
   Genes: WME_RS09525
   MetaNetX MNXR79588

2. acetoin dehydrogenase complex (ACTNDH), EC 2.3.1.190
   (R)-Acetoin + CoA + NAD+ <=> Acetaldehyde + Acetyl-CoA + H+ + NADH  (cytosol)
   MetaNetX MNXR9077

3. Butyrate kinase, reversible (BUTKr), EC 2.7.2.7
   ATP + Butyrate <=> ADP + Butanoyl phosphate  (cytosol)
   Genes: WME_RS11375
   MetaNetX MNXR6040